Results_151012_glucose_0.25_iMM904_NADcorrected_1127_FTHFLm (tlawrence3/Tasmanian-Devil): Glycerophospholipid metabolism
Organism: Saccharomyces cerevisiae S288C
6 reactions and 6 genes.
The model file names no subsystems; reactions are grouped by the subsystem or pathway that their identifiers have in BiGG, VMH, KEGG or MetaCyc, so a group may be only a fragment of its pathway.

reaction | equation | compartment | EC | gene rule | PMID
Ethanolamine kinase | ATP + Ethanolamine -> ADP + Ethanolamine_phosphate + H | cytosol | 2.7.1.82 | EKI1 [YDR147W] | -
Phosphoethanolamine cytidyltransferase | CTP + Ethanolamine_phosphate + H -> CDPethanolamine + Diphosphate | cytosol | 2.7.7.14 | ECT1 [YGR007W] | -
Glycerol 3 phosphate dehydrogenase  NAD | Dihydroxyacetone_phosphate + H + Nicotinamide adenine dinucleotide reduced -> Glycerol 3 phosphate + NAD+ | cytosol | 1.1.1.8, 1.1.1.94 | GPD1 [YDL022W] | -
Glycerophosphodiester phosphodiesterase (Glycerophosphocholine) | sn Glycero 3 phosphocholine + H2O -> Choline + Glycerol 3 phosphate + H | cytosol | 3.1.4.2, 3.1.4.46 | GDE1 [YPL110C] | -
Choline kinase | ATP + Choline -> ADP + Choline_phosphate + H | cytosol | 2.7.1.32 | CKI1 [YLR133W] | -
Choline phosphate cytididyltransferase | Choline_phosphate + CTP + H -> CDPcholine + Diphosphate | cytosol | 2.7.7.15 | PCT1 [YGR202C] | -